Path2Models BMID000000141671: Galactose metabolism
Organism: Streptococcus dysgalactiae subsp. equisimilis (strain GGS_124)
19 reactions and 23 genes.
The model assigns no subsystems; reactions are grouped by the KEGG pathway of their KEGG reaction, so a group may be only a fragment of its pathway. Arrows are two-way because the pipeline did not curate directions.

1. alpha-D-Glucose 1-phosphate 1,6-phosphomutase (MNXR34277_i), EC 5.4.2.10, 5.4.2.2, 5.4.2.5, 5.4.2.6, 5.4.2.8
   alpha-D-glucose 6-phosphate(2-) ⇌ alpha-D-glucose 1-phosphate(2-)  (intracellular)
   Genes: SDEG_1043

2. UTP:alpha-D-glucose-1-phosphate uridylyltransferase (MNXR37123_i), EC 2.7.7.9
   H(+) + diphosphate(3-) + UDP-D-glucose(2-) ⇌ H(+) + UTP (3-) + alpha-D-glucose 1-phosphate(2-)  (intracellular)
   Genes: SDEG_1980

3. UTP:D-Tagatose 6-phosphate 1-phosphotransferase (MNXR59464_i), EC 2.7.1.11
   2 H(+) + D-tagatose 1,6-bisphosphate + UDP ⇌ UTP (3-) + D-tagatofuranose 6-phosphate(2-)  (intracellular)
   Genes: SDEG_1095 or SDEG_1760

4. ATP:D-tagatose-6-phosphate 1-phosphotransferase (MNXR4173_i), EC 2.7.1.11, 2.7.1.144, 2.7.1.145, 2.7.1.56
   H(+) + D-tagatose 1,6-bisphosphate + ADP ⇌ ATP + D-tagatofuranose 6-phosphate(2-)  (intracellular)
   Genes: SDEG_1760 or SDEG_1095

5. CTP:D-Tagatose 6-phosphate 1-phosphotransferase (MNXR59463_i), EC 2.7.1.11
   2 H(+) + D-tagatose 1,6-bisphosphate + CDP ⇌ CTP(3-) + D-tagatofuranose 6-phosphate(2-)  (intracellular)
   Genes: SDEG_1095 or SDEG_1760

6. ITP:D-Tagatose 6-phosphate 1-phosphotransferase (MNXR59465_i), EC 2.7.1.11
   2 H(+) + D-tagatose 1,6-bisphosphate + IDP ⇌ ITP(3-) + D-tagatofuranose 6-phosphate(2-)  (intracellular)
   Genes: SDEG_1095 or SDEG_1760

7. D-Galactose 6-phosphate ketol-isomerase (MNXR55526_i), EC 5.3.1.26
   D-tagatofuranose 6-phosphate(2-) ⇌ D-galactose 6-phosphate  (intracellular)
   Genes: SDEG_1761 or SDEG_1762

8. ATP:alpha-D-glucose 6-phosphotransferase (MNXR14890_i), EC 2.7.1.1, 2.7.1.2
   H(+) + alpha-D-glucose 6-phosphate(2-) + ADP ⇌ ATP + alpha-D-glucose  (intracellular)
   Genes: SDEG_1515

9. Lactose galactohydrolase (MNXR35625_i), EC 3.2.1.108, 3.2.1.23
   H2O + lactose ⇌ D-galactopyranose + alpha-D-glucose  (intracellular)
   Genes: SDEG_1577

10. alpha-D-Glucose 6-phosphate phosphohydrolase (MNXR14892_i), EC 3.1.3.9
   H2O + alpha-D-glucose 6-phosphate(2-) ⇌ phosphate + alpha-D-glucose  (intracellular)
   Genes: SDEG_1515

11. Galactan galactohydrolase (MNXR59222_i), EC 3.2.1.23
   H2O + galactan ⇌ galactan + D-galactopyranose  (intracellular)
   Genes: SDEG_0679 or SDEG_1577

12. Protein-N(pai)-phosphohistidine:sugar N(pai)-phosphotransferase (MNXR16200_i), EC 2.7.1.69
   2 H(+) + galactitol 1-phosphate + Protein histidine ⇌ galactitol + Protein N(pi)-phospho-L-histidine  (intracellular)
   Genes: SDEG_0305 or SDEG_0306 or SDEG_0307 or SDEG_1764 or SDEG_1765 or SDEG_1766

13. Protein-N(pai)-phosphohistidine:N-Acetyl-D-galactosamine N(pai)-phosphotransferase (MNXR60756_i), EC 2.7.1.69
   2 H(+) + Protein histidine + N-acetyl-D-galactosamine 6-phosphate ⇌ N-acetyl-D-galactosamine + Protein N(pi)-phospho-L-histidine  (intracellular)
   Genes: SDEG_0644 or SDEG_0645 or SDEG_0646 or SDEG_0648

14. Protein-N(pai)-phosphohistidine:D-Galactosamine N(pai)-phosphotransferase (MNXR60757_i), EC 2.7.1.69
   2 H(+) + D-galactosamine 6-phosphate + Protein histidine ⇌ Protein N(pi)-phospho-L-histidine + D-Chondrosamine  (intracellular)
   Genes: SDEG_0648

15. D-tagatose 1,6-bisphosphate D-glyceraldehyde-3-phosphate-lyase (glycerone-phosphate-forming) (MNXR5031_i), EC 4.1.2.40
   D-tagatose 1,6-bisphosphate ⇌ D-glyceraldehyde 3-phosphate + glycerone phosphate  (intracellular)
   Genes: SDEG_1758

16. Stachyose fructohydrolase (MNXR59507_i), EC 3.2.1.26
   stachyose + H2O ⇌ beta-D-fructofuranose + manninotriose  (intracellular)
   Genes: SDEG_1872

17. sucrose glucohydrolase (MNXR55928_i), EC 3.2.1.10, 3.2.1.20, 3.2.1.26, 3.2.1.48
   sucrose + H2O ⇌ beta-D-fructofuranose + D-glucopyranose  (intracellular)
   Genes: SDEG_1899

18. Raffinose fructohydrolase (MNXR55876_i), EC 3.2.1.26
   H2O + raffinose ⇌ melibiose + beta-D-fructofuranose  (intracellular)
   Genes: SDEG_1872

19. UDP-glucose 4-epimerase (MNXR55998_i), EC 5.1.3.2
   UDP-D-glucose(2-) ⇌ UDP-alpha-D-galactose  (intracellular)
   Genes: SDEG_0763

Genes: SDEG_1043, SDEG_1515, SDEG_1980, SDEG_0305, SDEG_0306, SDEG_0307, SDEG_1764, SDEG_1765, SDEG_1766, SDEG_1760, SDEG_1095, SDEG_1758, SDEG_1872, SDEG_1899, SDEG_1577, SDEG_0763, SDEG_0679, SDEG_1761, SDEG_1762, SDEG_0644, SDEG_0645, SDEG_0646, SDEG_0648